One subsystem of AGORA2 Staphylococcus aureus subsp aureus MRSA131, a genome-scale metabolic model of Staphylococcus aureus subsp aureus MRSA131, version 2.01: 22 reactions and 26 genes.

reaction | equation | compartment | EC | gene rule | PMID
aldehyde dehydrogenase (aminoacetaldehyde, nad[c]) | Aminoacetaldehyde + H2O + NAD+ <=> Glycine + 2 H+ + NADH | cytosol | 1.2.1.3 | HMPREF9528_RS08615 or HMPREF9528_RS13880 | -
acetoin dehydrogenase | (R)-Acetoin + NAD+ => Diacetyl + H+ + NADH | cytosol | 1.1.1.5 | HMPREF9528_RS14590 | -
2-Oxogluterate synthase | CO2 + NADH + Succinyl-CoA => 2-Oxoglutarate + CoA + NAD+ | cytosol | 1.2.4.2, 1.8.1.4, 2.3.1.61 | HMPREF9528_RS14215 or HMPREF9528_RS14220 | -
alcohol dehydrogenase (glycerol) | D-Glyceraldehyde + H+ + NADH <=> Glycerol + NAD+ | cytosol | 1.1.1.1 | HMPREF9528_RS12720 or HMPREF9528_RS04765 | -
Dihydroxyacetone phosphotransferase | glycerone + Phosphoenolpyruvate => Dihydroxyacetone phosphate + Pyruvate | cytosol | 2.7.1.121 | HMPREF9528_RS12510 or HMPREF9528_RS12510 or HMPREF9528_RS12515 or HMPREF9528_RS12520 | -
D-Lactate Dehydrogenase | D-lactate + NAD+ <=> H+ + NADH + Pyruvate | cytosol | 1.1.1.28 | HMPREF9528_RS16745 or HMPREF9528_RS16935 | -
pyruvate formate lyase | CoA + Pyruvate => Acetyl-CoA + Formate | cytosol | 2.3.1.54 | HMPREF9528_RS05110 or HMPREF9528_RS05115 | -
acetaldehyde dehydrogenase (acetylating) | Acetaldehyde + CoA + NAD+ <=> Acetyl-CoA + H+ + NADH | cytosol | 1.2.1.10 | HMPREF9528_RS04765 | -
Acetyl-CoA:carbon-dioxide ligase (ADP-forming) | Acetyl-CoA + Carboxybiotin-carboxyl-carrier protein => Holocarboxylase (biotin covalent bound to Lys residue of apoC) + Malonyl-CoA | cytosol | 6.4.1.2 | HMPREF9528_RS04230 and HMPREF9528_RS04235 | -
phosphotransacetylase | Acetyl-CoA + phosphate <=> Acetyl phosphate + CoA | cytosol | 2.3.1.8 | HMPREF9528_RS12845 | -
acetate kinase | Acetate + ATP <=> Acetyl phosphate + ADP | cytosol | 2.7.2.1 | HMPREF9528_RS04285 | -
acylphosphatase (2) | Acetyl phosphate + H2O => Acetate + H+ + phosphate | cytosol | 3.6.1.7 | HMPREF9528_RS08415 | -
pyruvate oxidase | H2O + Pyruvate + Ubiquinone-8 => Acetate + CO2 + Ubiquinol-8 | cytosol | 1.2.2.2 | HMPREF9528_RS16825 or HMPREF9528_RS16825 | -
pyruvate decarboxylase | H+ + Pyruvate => Acetaldehyde + CO2 | cytosol | 4.1.1.1 | HMPREF9528_RS04955 | -
Hydroxyacylglutathione Hydrolase | H2O + (R)-S-lactoylglutathionate(1-) => Reduced glutathione + H+ + D-lactate | cytosol | 3.1.2.6 | HMPREF9528_RS09725 | -
D-Lactate dehydrogenase irreversible | 2 Ferricytochrome c + D-lactate => 2 Ferrocytochrome C + 2 H+ + Pyruvate | cytosol | 1.1.2.4, 1.1.2.5 | HMPREF9528_RS16935 or HMPREF9528_RS16745 | -
D-lactate dehydrogenase | D-lactate + Ubiquinone-8 => Pyruvate + Ubiquinol-8 | cytosol | 1.1.2.4 | HMPREF9528_RS16745 or HMPREF9528_RS16935 | -
Lactaldehyde Dehydrogenase | H2O + (S)-lactaldehyde + NAD+ => 2 H+ + L-lactate + NADH | cytosol | 1.2.1.22 | HMPREF9528_RS04855 | -
L-Lactate dehydrogenase, irreversible | 2 Ferricytochrome c + L-lactate => 2 Ferrocytochrome C + 2 H+ + Pyruvate | cytosol | - | HMPREF9528_RS05190 or HMPREF9528_RS17140 | -
L-Lactate dehydrogenase (ubiquinone) | L-lactate + Ubiquinone-8 => Pyruvate + Ubiquinol-8 | cytosol | 1.1.2.3 | HMPREF9528_RS05190 or HMPREF9528_RS17140 | -
L-Lactate dehydrogenase (menaquinone) | L-lactate + Menaquinone 8 => Menaquinol 8 + Pyruvate | cytosol | 1.1.2.3 | HMPREF9528_RS05190 or HMPREF9528_RS17140 | -
Malic Enzyme (NADP) | L-malate + NADP+ => CO2 + NADPH + Pyruvate | cytosol | 1.1.1.40 | HMPREF9528_RS04240 | -

Genes: HMPREF9528_RS08615, HMPREF9528_RS13880, HMPREF9528_RS04765, HMPREF9528_RS04230, HMPREF9528_RS04235, HMPREF9528_RS04285, HMPREF9528_RS14590, HMPREF9528_RS08415, HMPREF9528_RS14215, HMPREF9528_RS14220, HMPREF9528_RS12720, HMPREF9528_RS12510, HMPREF9528_RS12515, HMPREF9528_RS12520, HMPREF9528_RS16935, HMPREF9528_RS16745, HMPREF9528_RS09725, HMPREF9528_RS04855, HMPREF9528_RS05190, HMPREF9528_RS17140, HMPREF9528_RS04240, HMPREF9528_RS05110, HMPREF9528_RS05115, HMPREF9528_RS16825, HMPREF9528_RS12845, HMPREF9528_RS04955

Subsystem: Pyruvate metabolism